Cardiolipin Biosynthesis CL(16:1(9Z)/22:5(7Z,10Z,13Z,16Z,19Z)/18:0/18:0) (SMP0211548)

Organism: Homo sapiens
Category: Metabolite Pathway / Metabolic

Reactions among these elements
1. Dihydroxyacetone phosphate + NADH => Glycerol 3-phosphate + NAD; catalysed by Glycerol-3-phosphate dehydrogenase [NAD(+)], cytoplasmic (GPD1)
2. LysoPA(16:1(9Z)/0:0) + Clupanodonoyl-CoA => PA(16:1(9Z)/22:5(7Z,10Z,13Z,16Z,19Z)) + Coenzyme A; catalysed by 1-Acyl-sn-glycerol-3-phosphate acyltransferase epsilon (AGPAT5)
3. Cytidine triphosphate + PA(16:1(9Z)/22:5(7Z,10Z,13Z,16Z,19Z)) => Pyrophosphate + CDP-DG(16:1(9Z)/22:5(7Z,10Z,13Z,16Z,19Z)); catalysed by Phosphatidate cytidylyltransferase 2 (CDS2)
4. CDP-DG(16:1(9Z)/22:5(7Z,10Z,13Z,16Z,19Z)) + Glycerol 3-phosphate => PGP(16:1(9Z)/22:5(7Z,10Z,13Z,16Z,19Z)) + Cytidine monophosphate; catalysed by CDP-diacylglycerol--glycerol-3-phosphate 3-phosphatidyltransferase, mitochondrial (PGS1)

Proteins
Glycerol-3-phosphate dehydrogenase [NAD(+)], cytoplasmic (GPD1, P21695); 1-Acyl-sn-glycerol-3-phosphate acyltransferase epsilon (AGPAT5, Q9NUQ2); Phosphatidate cytidylyltransferase 2 (CDS2, O95674); CDP-diacylglycerol--glycerol-3-phosphate 3-phosphatidyltransferase, mitochondrial (PGS1, Q32NB8); Phosphatidylglycerophosphatase and protein-tyrosine phosphatase 1 (PTPMT1, Q8WUK0); Cardiolipin synthase (CRLS1, Q9UJA2); Glycerol-3-phosphate acyltransferase

Genes in the diagram
GPAM

Metabolites
CDP-DG(16:1(9Z)/22:5(7Z,10Z,13Z,16Z,19Z)); CDP-DG(18:0/18:0); Clupanodonoyl-CoA; Coenzyme A; Cytidine monophosphate; Cytidine triphosphate; Dihydroxyacetone phosphate; Glycerol 3-phosphate; Hydrogen Ion; LysoPA(16:1(9Z)/0:0); NAD; NADH; PA(16:1(9Z)/22:5(7Z,10Z,13Z,16Z,19Z)); PG(16:0/16:0); PGP(16:1(9Z)/22:5(7Z,10Z,13Z,16Z,19Z)); Phosphate; Pyrophosphate; Water

Description
Cardiolipin (CL) is an important component of the inner mitochondrial membrane where it constitutes about 20% of the total lipid composition. It is essential for the optimal function of numerous enzymes that are involved in mitochondrial energy metabolism (Wikipedia). Cardiolipin biosynthesis occurs mainly in the mitochondria, but there also exists an alternative synthesis route for CDP-diacylglycerol that takes place in the endoplasmic reticulum. This second route may supplement this pathway. All membrane-localized enzymes are coloured dark green in the image. First, dihydroxyacetone phosphate (or glycerone phosphate) from glycolysis is used by the cytosolic enzyme glycerol-3-phosphate dehydrogenase [NAD(+)] to synthesize sn-glycerol 3-phosphate. Second, the mitochondrial outer membrane enzyme glycerol-3-phosphate acyltransferase esterifies an acyl-group to the sn-1 position of sn-glycerol 3-phosphate to form 1-acyl-sn-glycerol 3-phosphate (lysophosphatidic acid or LPA). Third, the enzyme 1-acyl-sn-glycerol-3-phosphate acyltransferase converts LPA into phosphatidic acid (PA or 1,2-diacyl-sn-glycerol 3-phosphate) by esterifying an acyl-group to the sn-2 position of the glycerol backbone. PA is then transferred to the inner mitochondrial membrane to continue cardiolipin synthesis. Fourth, magnesium-dependent phosphatidate cytidylyltransferase catalyzes the conversion of PA into CDP-diacylglycerol. Fifth, CDP-diacylglycerol--glycerol-3-phosphate 3-phosphatidyltransferase synthesizes phosphatidylglycerophosphate (PGP). Sixth, phosphatidylglycerophosphatase and protein-tyrosine phosphatase dephosphorylates PGP to form phosphatidylglycerol (PG). Last, cardiolipin synthase catalyzes the synthesis of cardiolipin by transferring a phosphatidyl group from a second CDP-diacylglycerol to PG. It requires a divalent metal cation cofactor.

References
PMID 16678169, PMID 21173190, PMID 22409430, PMID 16460752, PMID 24549054, PMID 7772607, PMID 14702039, PMID 17974005